A KEGG organism pathway
Organism: Sphaerochaeta globosa (Prokaryotes > Bacteria > Spirochaetota > Sphaerochaeta)
Genes are placed on KEGG's reference pathway by orthology. The organism may not use every step.

Reaction sequence 1
1. D-Glucose 1-phosphate => dTDP-glucose. dTTP + D-Glucose 1-phosphate <=> Diphosphate + dTDP-glucose (R02328, EC 2.7.7.24). Catalysed by glucose-1-phosphate thymidylyltransferase: SpiBuddy_0383, SpiBuddy_0386.
2. dTDP-glucose => dTDP-4-oxo-6-deoxy-D-glucose. dTDP-glucose <=> dTDP-4-oxo-6-deoxy-D-glucose + H2O (R06513, EC 4.2.1.46). Catalysed by dTDP-glucose 4,6-dehydratase: SpiBuddy_0381, SpiBuddy_0388.
3. dTDP-4-oxo-6-deoxy-D-glucose <=> dTDP-4-dehydro-beta-L-rhamnose (R06514, EC 5.1.3.13). Catalysed by dTDP-4-dehydrorhamnose 3,5-epimerase: SpiBuddy_0382, SpiBuddy_0389.
4. dTDP-4-dehydro-beta-L-rhamnose => dTDP-L-rhamnose. dTDP-L-rhamnose + NADP+ <=> dTDP-4-dehydro-beta-L-rhamnose + NADPH + H+ (R02777, EC 1.1.1.133). Catalysed by dTDP-4-dehydrorhamnose reductase: SpiBuddy_0380, SpiBuddy_0387.

Reaction sequence 2
1. UDP-N-acetyl-alpha-D-glucosamine => UDP-2-acetamido-2,6-dideoxy-beta-L-arabino-hexos-4-ulose. UDP-N-acetyl-alpha-D-glucosamine <=> UDP-2-acetamido-2,6-dideoxy-beta-L-arabino-hexos-4-ulose + H2O (R09697, EC 4.2.1.115). Catalysed by UDP-N-acetylglucosamine 4,6-dehydratase: SpiBuddy_0257.
2. UDP-2-acetamido-2,6-dideoxy-beta-L-arabino-hexos-4-ulose <=> UDP-2-acetamido-2,6-dideoxy-beta-L-lyxo-4-hexulose (R12553, EC 1.1.1.367). Catalysed by UDP-2-acetamido-2,6-beta-L-arabino-hexul-4-ose reductase: SpiBuddy_0258.
3. UDP-2-acetamido-2,6-dideoxy-beta-L-lyxo-4-hexulose => UDP-2-acetamido-2,6-dideoxy-beta-L-talose. UDP-2-acetamido-2,6-dideoxy-beta-L-lyxo-4-hexulose + NADPH + H+ <=> UDP-2-acetamido-2,6-dideoxy-beta-L-talose + NADP+ (R12552, EC 1.1.1.367). Catalysed by UDP-2-acetamido-2,6-beta-L-arabino-hexul-4-ose reductase: SpiBuddy_0258.
4. UDP-2-acetamido-2,6-dideoxy-beta-L-talose <=> UDP-N-acetyl-beta-L-fucosamine (R10676, EC 5.1.3.28). Catalysed by UDP-N-acetyl-L-fucosamine synthase: SpiBuddy_0259.

Reaction sequence 3
1. UDP-N-acetyl-alpha-D-glucosamine => UDP-N-acetyl-2-amino-2-deoxy-D-glucuronate. UDP-N-acetyl-alpha-D-glucosamine + 2 NAD+ + H2O <=> UDP-N-acetyl-2-amino-2-deoxy-D-glucuronate + 2 NADH + 2 H+ (R00421, EC 1.1.1.136). Catalysed by UDP-N-acetyl-D-glucosamine/UDP-N-acetyl-D-galactosamine dehydrogenase: SpiBuddy_0263.
2. UDP-N-acetyl-2-amino-2-deoxy-D-glucuronate <=> UDP-N-acetyl-D-galactosaminuronic acid (R08706, EC 5.1.3.45). Catalysed by UDP-N-acetylglucosamine/UDP-N-acetyl-alpha-D-glucosaminouronate 4-epimerase: SpiBuddy_0264.
3. From the substrate of step 1: UDP-N-acetyl-alpha-D-glucosamine <=> UDP-N-acetyl-D-galactosamine (R00418, EC 5.1.3.7). Catalysed by UDP-N-acetylglucosamine/UDP-N-acetyl-alpha-D-glucosaminouronate 4-epimerase: SpiBuddy_0264.
4. UDP-N-acetyl-D-galactosamine => UDP-N-acetyl-D-galactosaminuronic acid. UDP-N-acetyl-D-galactosamine + 2 NAD+ + H2O <=> UDP-N-acetyl-D-galactosaminuronic acid + 2 NADH + 2 H+ (R06894, EC 1.1.1.-). Catalysed by UDP-N-acetyl-D-glucosamine/UDP-N-acetyl-D-galactosamine dehydrogenase: SpiBuddy_0263.

Reaction sequence 4
1. D-Mannose => D-Mannose 6-phosphate. ATP + D-Mannose <=> ADP + D-Mannose 6-phosphate (R01326, EC 2.7.1.1). Catalysed by hexokinase: SpiBuddy_2075.
2. D-Mannose 6-phosphate <=> D-Mannose 1-phosphate (R01818, EC 5.4.2.8). Catalysed by phosphomannomutase: SpiBuddy_1041, SpiBuddy_1321, SpiBuddy_1926.
3. D-Mannose 1-phosphate => GDP-mannose. GTP + D-Mannose 1-phosphate <=> Diphosphate + GDP-mannose (R00885, EC 2.7.7.13). Catalysed by mannose-1-phosphate guanylyltransferase: SpiBuddy_0461.

Reaction sequence 5
1. alpha-D-Galactose => alpha-D-Galactose 1-phosphate. ATP + alpha-D-Galactose <=> ADP + alpha-D-Galactose 1-phosphate (R01092, EC 2.7.1.6). Catalysed by galactokinase: SpiBuddy_0384, SpiBuddy_1705, SpiBuddy_2794.
2. alpha-D-Galactose 1-phosphate => UDP-alpha-D-galactose. UDP-glucose + alpha-D-Galactose 1-phosphate <=> D-Glucose 1-phosphate + UDP-alpha-D-galactose (R00955, EC 2.7.7.12). Catalysed by UDPglucose--hexose-1-phosphate uridylyltransferase: SpiBuddy_1704.

Reaction sequence 6
1. UDP-glucose => UDP-glucuronate. UDP-glucose + H2O + 2 NAD+ <=> UDP-glucuronate + 2 NADH + 2 H+ (R00286, EC 1.1.1.22). Catalysed by UDPglucose 6-dehydrogenase: SpiBuddy_0420.
2. UDP-glucuronate <=> UDP-D-galacturonate (R01385, EC 5.1.3.6). Catalysed by UDP-glucuronate 4-epimerase: SpiBuddy_1808.

Reaction sequence 7 (genes listed for only part of it)
1. D-Fructose 6-phosphate => D-Glucosamine 6-phosphate. L-Glutamine + D-Fructose 6-phosphate <=> L-Glutamate + D-Glucosamine 6-phosphate (R00768, EC 2.6.1.16). Catalysed by glutamine---fructose-6-phosphate transaminase (isomerizing): SpiBuddy_1372.
2. D-Glucosamine 6-phosphate => alpha-D-Glucosamine 1-phosphate. Reaction R02060. No gene is listed for this step.
3. alpha-D-Glucosamine 1-phosphate => N-Acetyl-alpha-D-glucosamine 1-phosphate. Reaction R05332. No gene is listed for this step.
4. N-Acetyl-alpha-D-glucosamine 1-phosphate => UDP-N-acetyl-alpha-D-glucosamine. Reaction R00416. No gene is listed for this step.
5. UDP-N-acetyl-alpha-D-glucosamine => UDP-N-acetyl-3-(1-carboxyvinyl)-D-glucosamine. Phosphoenolpyruvate + UDP-N-acetyl-alpha-D-glucosamine <=> UDP-N-acetyl-3-(1-carboxyvinyl)-D-glucosamine + Orthophosphate (R00660, EC 2.5.1.7). Catalysed by UDP-N-acetylglucosamine 1-carboxyvinyltransferase: SpiBuddy_0015.
6. UDP-N-acetyl-3-(1-carboxyvinyl)-D-glucosamine => UDP-N-acetylmuramate. UDP-N-acetylmuramate + NAD+ <=> UDP-N-acetyl-3-(1-carboxyvinyl)-D-glucosamine + NADH + H+ (R03191, EC 1.3.1.98). Catalysed by UDP-N-acetylmuramate dehydrogenase: SpiBuddy_1667. Alternatively: UDP-N-acetylmuramate + NADP+ <=> UDP-N-acetyl-3-(1-carboxyvinyl)-D-glucosamine + NADPH + H+ (R03192, EC 1.3.1.98). Catalysed by UDP-N-acetylmuramate dehydrogenase: SpiBuddy_1667.

Reaction sequence 8 (genes listed for only part of it)
1. alpha-D-Glucose => alpha-D-Glucose 6-phosphate. ATP + alpha-D-Glucose <=> ADP + alpha-D-Glucose 6-phosphate (R01786, EC 2.7.1.1, 2.7.1.2). Catalysed by hexokinase: SpiBuddy_2075; glucokinase: SpiBuddy_0977.
2. alpha-D-Glucose 6-phosphate => D-Glucose 1-phosphate. D-Glucose 1-phosphate <=> alpha-D-Glucose 6-phosphate (R00959, EC 5.4.2.2). Catalysed by phosphoglucomutase: SpiBuddy_1993.
3. D-Glucose 1-phosphate => UDP-glucose. Reaction R00289. No gene is listed for this step.

Further reactions
- UDP-N-acetyl-2-amino-2-deoxy-D-glucuronate => UDP-2-acetamido-2-deoxy-alpha-D-ribo-hex-3-uluronate. UDP-N-acetyl-2-amino-2-deoxy-D-glucuronate + NAD+ <=> UDP-2-acetamido-2-deoxy-alpha-D-ribo-hex-3-uluronate + NADH + H+ (R10140, EC 1.1.1.335). Catalysed by UDP-N-acetyl-2-amino-2-deoxyglucuronate dehydrogenase: SpiBuddy_0091.
- D-Fructose 6-phosphate <=> D-Mannose 6-phosphate. D-Mannose 6-phosphate <=> D-Fructose 6-phosphate (R00772, EC 5.3.1.8). Catalysed by mannose-6-phosphate isomerase: SpiBuddy_0582, SpiBuddy_0871.
- 1,6-Anhydro-N-acetyl-beta-muramate => N-Acetylmuramic acid 6-phosphate. ATP + 1,6-Anhydro-N-acetyl-beta-muramate + H2O <=> ADP + N-Acetylmuramic acid 6-phosphate (R12755, EC 2.7.1.170). Catalysed by anhydro-N-acetylmuramic acid kinase: SpiBuddy_2518.
- 3-Deoxy-D-glycero-D-galacto-non-2-ulopyranosonate 9-phosphate => 3-Deoxy-D-glycero-D-galacto-non-2-ulopyranosonate. 3-Deoxy-D-glycero-D-galacto-non-2-ulopyranosonate 9-phosphate + H2O <=> 3-Deoxy-D-glycero-D-galacto-non-2-ulopyranosonate + Orthophosphate (R11440, EC 3.1.3.103). Catalysed by 3-deoxy-D-glycero-D-galacto-nononate 9-phosphatase: SpiBuddy_2424.
- UDP-glucose <=> UDP-alpha-D-galactose (R00291, EC 5.1.3.2). Catalysed by UDP-glucose 4-epimerase: SpiBuddy_1927.
- D-Glucose 1-phosphate => ADP-glucose. ATP + D-Glucose 1-phosphate <=> Diphosphate + ADP-glucose (R00948, EC 2.7.7.27). Catalysed by glucose-1-phosphate adenylyltransferase: SpiBuddy_1900.
- alpha-D-Glucose 6-phosphate <=> D-Fructose 6-phosphate (R13199, EC 5.3.1.9). Catalysed by glucose-6-phosphate isomerase: SpiBuddy_0578, SpiBuddy_2906.
- D-Fructose => D-Fructose 6-phosphate. ATP + D-Fructose <=> ADP + D-Fructose 6-phosphate (R00760, EC 2.7.1.1, 2.7.1.4). Catalysed by hexokinase: SpiBuddy_2075; fructokinase: SpiBuddy_1917.
- D-Glucosamine => D-Glucosamine 6-phosphate. ATP + D-Glucosamine <=> ADP + D-Glucosamine 6-phosphate (R01961, EC 2.7.1.1). Catalysed by hexokinase: SpiBuddy_2075.

The pathway described above: Biosynthesis of nucleotide sugars - Sphaerochaeta globosa
KEGG pathway sbu01250
Class: Pathway map

Modules complete in this genome
- UDP-Gal biosynthesis, Gal => UDP-Gal (M00554)
- dTDP-L-Rha biosynthesis, Glc-1P => dTDP-L-Rha (M00793)
- UDP-L-FucNAc biosynthesis, UDP-GlcNAc => UDP-L-FucNAc (M00923)
- UDP-GalNAcA biosynthesis, UDP-GlcNAc => UDP-GalNAcA (M01036)
- UDP-GlcA/GalA biosynthesis, UDP-Glc => UDP-GlcA => UDP-GalA (M00999)
- GDP-Man biosynthesis, Man => GDP-Man (M01015)
- GDP-Man biosynthesis, Fru-6P => GDP-Man (M01000)
